AGORA2 Anaerotruncus colihominis DSM 17241: Glycerophospholipid metabolism
Organism: Anaerotruncus colihominis DSM 17241
153 reactions and 21 genes.

1. 14-methyl-hexa-decanoyl-ACP[acyl-carrier-protein] transferase, EC 2.3.1.180
   14-methyl-hexa-decanoyl-ACP + CoA <-> acyl carrier protein + fa12coa,Anteiso-C17:0 CoA Anteisoheptadecanoyl-CoA  (cytosol)
   Genes: 445972.6.peg.284

2. 2-methylbutanoyl-CoA[acyl-carrier-protein] transferase, EC 2.3.1.180
   2-methylbutanoyl-CoA(4-) + acyl carrier protein <-> 2-methylbutanoyl-ACP,2-methylbutyryl-ACP + CoA  (cytosol)
   Genes: 445972.6.peg.284

3. 12-methyl-tetra-decanoyl-ACP[acyl-carrier-protein] transferase, EC 2.3.1.180
   12-methyl-tetra-decanoyl-ACP + CoA <-> acyl carrier protein + fa4coa,Anteiso-C15:0 CoA Anteisopentadecanoyl-CoA  (cytosol)
   Genes: 445972.6.peg.284

4. 2-methylpropionyl-CoA[acyl-carrier-protein] transferase, EC 2.3.1.180
   acyl carrier protein + isobutyryl-CoA(4-) <-> 2-methylpropionyl-ACP,isobutyryl-ACP + CoA  (cytosol)
   Genes: 445972.6.peg.284

5. 14-methyl-pentadecanoyl-ACP[acyl-carrier-protein] transferase, EC 2.3.1.180
   14-methyl-pentadecanoyl-ACP + CoA <-> acyl carrier protein + fa6coa,Iso-C16:0 CoA Isohexadecanoyl-CoA  (cytosol)
   Genes: 445972.6.peg.284

6. 15-methyl-hexa-decanoyl-ACP[acyl-carrier-protein] transferase, EC 2.3.1.180
   15-methyl-hexa-decanoyl-ACP + CoA <-> acyl carrier protein + fa11coa, Iso-C17:0 CoA Isoheptadecanoyl-CoA  (cytosol)
   Genes: 445972.6.peg.284

7. 13-methyl-tetra-decanoyl-ACP[acyl-carrier-protein] transferase, EC 2.3.1.180
   13-methyl-tetra-decanoyl-ACP + CoA <-> acyl carrier protein + fa3coa,Iso-C15:0 CoA Isopentadecanoyl-CoA  (cytosol)
   Genes: 445972.6.peg.284

8. 12-methyl-tridecanoyl-ACP[acyl-carrier-protein] transferase, EC 2.3.1.180
   12-methyl-tridecanoyl-ACP + CoA <-> acyl carrier protein + fa1coa,Iso-C14:0 CoA Isotetradecanoyl-CoA  (cytosol)
   Genes: 445972.6.peg.284

9. 3-methylbutanoyl-CoA[acyl-carrier-protein] transferase, EC 2.3.1.180
   acyl carrier protein + Isovaleryl-CoA <-> 3-methylbutanoyl-ACP,isovaleryl-ACP + CoA  (cytosol)
   Genes: 445972.6.peg.284

10. hexadecanoyl-ACP[acyl-carrier-protein] transferase, EC 2.3.1.180
   CoA + Palmitoyl-ACP (n-C16:0ACP) <-> acyl carrier protein + Palmitoyl-CoA (n-C16:0CoA)  (cytosol)
   Genes: 445972.6.peg.284

11. stearyl-ACP[acyl-carrier-protein] transferase, EC 2.3.1.180
   CoA + Octadecanoyl-ACP (n-C18:0ACP) <-> acyl carrier protein + Stearoyl-CoA (n-C18:0CoA)  (cytosol)
   Genes: 445972.6.peg.284

12. tetradecanoyl-ACP[acyl-carrier-protein] transferase, EC 2.3.1.180
   CoA + Myristoyl-ACP (n-C14:0ACP) <-> acyl carrier protein + Tetradecanoyl-CoA (n-C14:0CoA)  (cytosol)
   Genes: 445972.6.peg.284

13. myristoyl-1-acylglycerol-3-phosphate O-acyltransferase, EC 2.3.1.51
   1-tetradecanoyl-sn-glycerol 3-phosphate + Tetradecanoyl-CoA (n-C14:0CoA) -> CoA + 1,2-ditetradecanoyl-sn-glycerol 3-phosphate  (cytosol)
   Genes: 445972.6.peg.2519

14. CDP-diacylglycerol synthetase (n-C14:0), EC 2.7.7.41
   CTP + H+ + 1,2-ditetradecanoyl-sn-glycerol 3-phosphate -> CDP-1,2-ditetradecanoylglycerol + Diphosphate  (cytosol)
   Genes: 445972.6.peg.2047

15. Phosphatidylglycerol synthase (n-C14:0), EC 2.7.8.5
   CDP-1,2-ditetradecanoylglycerol + Glycerol 3-phosphate -> CMP + H+ + Phosphatidylglycerophosphate (ditetradecanoyl, n-C14:0)  (cytosol)
   Genes: 445972.6.peg.1996 or 445972.6.peg.764

16. phosphatidylglycerol phosphate phosphatase (n-C14:0), EC 3.1.3.27
   H2O + Phosphatidylglycerophosphate (ditetradecanoyl, n-C14:0) -> Phosphatidylglycerol (ditetradecanoyl, n-C14:0) + phosphate  (cytosol)
   Genes: 445972.6.peg.2338

17. myristoyl-cardiolipin synthase, EC 2.7.8.-
   2 Phosphatidylglycerol (ditetradecanoyl, n-C14:0) <-> cardiolipin (tetratetradecanoyl, n-C14:0) + Glycerol  (cytosol)
   Genes: 445972.6.peg.892

18. palmitoyl-cardiolipin synthase, EC 2.7.8.-
   2 Phosphatidylglycerol (dihexadecanoyl, n-C16:0) <-> cardiolipin (tetrahexadecanoyl, n-C16:0) + Glycerol  (cytosol)
   Genes: 445972.6.peg.892

19. stearoyl-cardiolipin synthase, EC 2.7.8.-
   2 Phosphatidylglycerol (dioctadecanoyl, n-C18:0) <-> cardiolipin (tetraoctadecanoyl, n-C18:0) + Glycerol  (cytosol)
   Genes: 445972.6.peg.892

20. anteisopentadecanoyl-cardiolipin synthase, EC 2.7.8.-
   2 Phosphatidylglycerol (12-methyl-tetradecanoyl, anteiso-C15) <-> cardiolipin (12-methyl-tetradecanoyl, anteiso-C15) + Glycerol  (cytosol)
   Genes: 445972.6.peg.892

21. anteisoheptadecanoyl-cardiolipin synthase, EC 2.7.8.-
   2 Phosphatidylglycerol (14-methyl-hexadecanoyl, anteiso-C17) <-> cardiolipin (14-methyl-hexadecanoyl, anteiso-C17) + Glycerol  (cytosol)
   Genes: 445972.6.peg.892

22. isotetradecanoyl-cardiolipin synthase, EC 2.7.8.-
   2 Phosphatidylglycerol (12-methyltridecanoyl, iso-C14) <-> cardiolipin (12-methyl-tridecanoyl, iso-C14) + Glycerol  (cytosol)
   Genes: 445972.6.peg.892

23. isopentadecanoyl-cardiolipin synthase, EC 2.7.8.-
   2 Phosphatidylglycerol (13-methyltetradecanoyl, iso-C15) <-> cardiolipin (13-methyl-tetradecanoyl, iso-C15) + Glycerol  (cytosol)
   Genes: 445972.6.peg.892

24. isohexadecanoyl-cardiolipin synthase, EC 2.7.8.-
   2 Phosphatidylglycerol (14-methylpentadecanoyl, iso-C16) <-> cardiolipin (14-methyl-pentadecanoyl, iso-C16) + Glycerol  (cytosol)
   Genes: 445972.6.peg.892

25. isoheptadecanoyl-cardiolipin synthase, EC 2.7.8.-
   2 Phosphatidylglycerol (15-methyl-hexadecanoyl, iso-C17) <-> cardiolipin (15-methyl-hexadecanoyl, iso-C17) + Glycerol  (cytosol)
   Genes: 445972.6.peg.892

26. Glycerol dehydrogenase, EC 1.1.1.6
   Glycerol + NAD+ -> glycerone + H+ + NADH  (cytosol)
   Genes: 445972.6.peg.3415

27. dihydroxyacetone kinase, EC 2.7.1.29
   ATP + glycerone -> ADP + Dihydroxyacetone phosphate + H+  (cytosol)
   Genes: 445972.6.peg.1346 or (445972.6.peg.3327 and 445972.6.peg.3328) or (445972.6.peg.745 and 445972.6.peg.746)

28. Glycerol-3-Phosphate Dehydrogenase (NAD), EC 1.1.1.94
   Glycerol 3-phosphate + NAD+ <-> Dihydroxyacetone phosphate + H+ + NADH  (cytosol)
   Genes: 445972.6.peg.3205

29. Glycerol Kinase, EC 2.7.1.30
   ATP + Glycerol -> ADP + Glycerol 3-phosphate + H+  (cytosol)
   Genes: 445972.6.peg.195

30. glycerol-3-phosphate acyltransferase (C12:0), EC 2.3.1.15
   Dodecanoyl-ACP (n-C12:0ACP) + Glycerol 3-phosphate -> 1-acyl-sn-glycerol 3-phosphate(2-) + acyl carrier protein  (cytosol)
   Genes: (445972.6.peg.2002 and 445972.6.peg.2599) or (445972.6.peg.2599 and 445972.6.peg.3206)

31. 1-tetradecanoyl-sn-glycerol 3-phosphate O-acyltransferase (n-C12:0), EC 2.3.1.51
   1-acyl-sn-glycerol 3-phosphate(2-) + Dodecanoyl-ACP (n-C12:0ACP) -> acyl carrier protein + 1,2-didodecanoyl-sn-glycerol 3-phosphate  (cytosol)
   Genes: 445972.6.peg.2519

32. CDP-diacylglycerol synthetase (n-C12:0), EC 2.7.7.41
   CTP + H+ + 1,2-didodecanoyl-sn-glycerol 3-phosphate -> CDP-1,2-didodecanoylglycerol + Diphosphate  (cytosol)
   Genes: 445972.6.peg.2047

33. Phosphatidylglycerol synthase (n-C12:0), EC 2.7.8.5
   CDP-1,2-didodecanoylglycerol + Glycerol 3-phosphate -> CMP + H+ + Phosphatidylglycerophosphate (didodecanoyl, n-C12:0)  (cytosol)
   Genes: 445972.6.peg.1996 or 445972.6.peg.764

34. phosphatidylglycerol phosphate phosphatase (n-C14:0), EC 3.1.3.27
   H2O + Phosphatidylglycerophosphate (didodecanoyl, n-C12:0) -> Phosphatidylglycerol (didodecanoyl, n-C12:0) + phosphate  (cytosol)
   Genes: 445972.6.peg.2338

35. Lysophospholipase L1 (2-acylglycerophosphotidate, n-C12:0), EC 3.1.1.5
   1-acyl-sn-glycerol 3-phosphate(2-) + H2O -> laurate + Glycerol 3-phosphate + H+  (cytosol)
   Genes: 445972.6.peg.785

36. glycerol-3-phosphate acyltransferase (C14:0), EC 2.3.1.15
   Glycerol 3-phosphate + Myristoyl-ACP (n-C14:0ACP) -> 1-tetradecanoyl-sn-glycerol 3-phosphate + acyl carrier protein  (cytosol)
   Genes: (445972.6.peg.2002 and 445972.6.peg.2599) or (445972.6.peg.2599 and 445972.6.peg.3206)

37. 1-tetradecanoyl-sn-glycerol 3-phosphate O-acyltransferase (n-C14:0), EC 2.3.1.51
   1-tetradecanoyl-sn-glycerol 3-phosphate + Myristoyl-ACP (n-C14:0ACP) -> acyl carrier protein + 1,2-ditetradecanoyl-sn-glycerol 3-phosphate  (cytosol)
   Genes: 445972.6.peg.2519

38. Lysophospholipase L1 (2-acylglycerophosphotidate, n-C14:0), EC 3.1.1.5
   1-tetradecanoyl-sn-glycerol 3-phosphate + H2O -> Glycerol 3-phosphate + H+ + tetradecanoate (n-C14:0)  (cytosol)
   Genes: 445972.6.peg.785

39. glycerol-3-phosphate acyltransferase (C14:1), EC 2.3.1.15
   Glycerol 3-phosphate + cis-tetradec-7-enoyl-[acyl-carrier protein] (n-C14:1) -> 1-tetradec-7-enoyl-sn-glycerol 3-phosphate + acyl carrier protein  (cytosol)
   Genes: (445972.6.peg.2002 and 445972.6.peg.2599) or (445972.6.peg.2599 and 445972.6.peg.3206)

40. 1-tetradec-7-enoyl-sn-glycerol 3-phosphate O-acyltransferase (n-C14:1), EC 2.3.1.51
   1-tetradec-7-enoyl-sn-glycerol 3-phosphate + cis-tetradec-7-enoyl-[acyl-carrier protein] (n-C14:1) -> acyl carrier protein + 1,2-ditetradec-7-enoyl-sn-glycerol 3-phosphate  (cytosol)
   Genes: 445972.6.peg.2519

41. CDP-diacylglycerol synthetase (n-C14:1), EC 2.7.7.41
   CTP + H+ + 1,2-ditetradec-7-enoyl-sn-glycerol 3-phosphate -> CDP-1,2-ditetradec-7-enoylglycerol + Diphosphate  (cytosol)
   Genes: 445972.6.peg.2047

42. Phosphatidylglycerol synthase (n-C14:1), EC 2.7.8.5
   CDP-1,2-ditetradec-7-enoylglycerol + Glycerol 3-phosphate -> CMP + H+ + Phosphatidylglycerophosphate (ditetradec-7-enoyl, n-C14:1)  (cytosol)
   Genes: 445972.6.peg.1996 or 445972.6.peg.764

43. phosphatidylglycerol phosphate phosphatase (n-C14:1), EC 3.1.3.27
   H2O + Phosphatidylglycerophosphate (ditetradec-7-enoyl, n-C14:1) -> Phosphatidylglycerol (ditetradec-7-enoyl, n-C14:1) + phosphate  (cytosol)
   Genes: 445972.6.peg.2338

44. Lysophospholipase L1 (2-acylglycerophosphotidate, n-C14:1), EC 3.1.1.5
   1-tetradec-7-enoyl-sn-glycerol 3-phosphate + H2O -> Glycerol 3-phosphate + H+ + tetradecenoate (n-C14:1)  (cytosol)
   Genes: 445972.6.peg.785

45. glycerol-3-phosphate acyltransferase (C16:0), EC 2.3.1.15
   Glycerol 3-phosphate + Palmitoyl-ACP (n-C16:0ACP) -> 1-hexadecanoyl-sn-glycerol 3-phosphate + acyl carrier protein  (cytosol)
   Genes: (445972.6.peg.2002 and 445972.6.peg.2599) or (445972.6.peg.2599 and 445972.6.peg.3206)

46. palmitoyl-1-acylglycerol-3-phosphate O-acyltransferase, EC 2.3.1.51
   1-hexadecanoyl-sn-glycerol 3-phosphate + Palmitoyl-CoA (n-C16:0CoA) -> CoA + 1,2-dihexadecanoyl-sn-glycerol 3-phosphate  (cytosol)
   Genes: 445972.6.peg.2519

47. CDP-diacylglycerol synthetase (n-C16:0), EC 2.7.7.41
   CTP + H+ + 1,2-dihexadecanoyl-sn-glycerol 3-phosphate -> CDP-1,2-dihexadecanoylglycerol + Diphosphate  (cytosol)
   Genes: 445972.6.peg.2047

48. Phosphatidylglycerol synthase (n-C16:0), EC 2.7.8.5
   CDP-1,2-dihexadecanoylglycerol + Glycerol 3-phosphate -> CMP + H+ + Phosphatidylglycerophosphate (dihexadecanoyl, n-C16:0)  (cytosol)
   Genes: 445972.6.peg.1996 or 445972.6.peg.764

49. phosphatidylglycerol phosphate phosphatase (n-C16:0), EC 3.1.3.27
   H2O + Phosphatidylglycerophosphate (dihexadecanoyl, n-C16:0) -> Phosphatidylglycerol (dihexadecanoyl, n-C16:0) + phosphate  (cytosol)
   Genes: 445972.6.peg.2338

50. 1-hexadecanoyl-sn-glycerol 3-phosphate O-acyltransferase (n-C16:0), EC 2.3.1.51
   1-hexadecanoyl-sn-glycerol 3-phosphate + Palmitoyl-ACP (n-C16:0ACP) -> acyl carrier protein + 1,2-dihexadecanoyl-sn-glycerol 3-phosphate  (cytosol)
   Genes: 445972.6.peg.2519

51. Lysophospholipase L1 (2-acylglycerophosphotidate, n-C16:0), EC 3.1.1.5
   1-hexadecanoyl-sn-glycerol 3-phosphate + H2O -> Glycerol 3-phosphate + H+ + Hexadecanoate (n-C16:0)  (cytosol)
   Genes: 445972.6.peg.785

52. glycerol-3-phosphate acyltransferase (C16:1), EC 2.3.1.15
   Glycerol 3-phosphate + cis-hexadec-9-enoyl-[acyl-carrier protein] (n-C16:1) -> 1-hexadec-9-enoyl-sn-glycerol 3-phosphate + acyl carrier protein  (cytosol)
   Genes: (445972.6.peg.2002 and 445972.6.peg.2599) or (445972.6.peg.2599 and 445972.6.peg.3206)

53. 1-hexadec-7-enoyl-sn-glycerol 3-phosphate O-acyltransferase (n-C16:1), EC 2.3.1.51
   1-hexadec-9-enoyl-sn-glycerol 3-phosphate + cis-hexadec-9-enoyl-[acyl-carrier protein] (n-C16:1) -> acyl carrier protein + 1,2-dihexadec-9-enoyl-sn-glycerol 3-phosphate  (cytosol)
   Genes: 445972.6.peg.2519

54. CDP-diacylglycerol synthetase (n-C16:1), EC 2.7.7.41
   CTP + H+ + 1,2-dihexadec-9-enoyl-sn-glycerol 3-phosphate -> CDP-1,2-dihexadec-9-enoylglycerol + Diphosphate  (cytosol)
   Genes: 445972.6.peg.2047

55. Phosphatidylglycerol synthase (n-C16:1), EC 2.7.8.5
   CDP-1,2-dihexadec-9-enoylglycerol + Glycerol 3-phosphate -> CMP + H+ + Phosphatidylglycerophosphate (dihexadec-9-enoyl, n-C16:1)  (cytosol)
   Genes: 445972.6.peg.1996 or 445972.6.peg.764

56. phosphatidylglycerol phosphate phosphatase (n-C16:1), EC 3.1.3.27
   H2O + Phosphatidylglycerophosphate (dihexadec-9-enoyl, n-C16:1) -> Phosphatidylglycerol (dihexadec-9-enoyl, n-C16:1) + phosphate  (cytosol)
   Genes: 445972.6.peg.2338

57. Lysophospholipase L1 (2-acylglycerophosphotidate, n-C16:1), EC 3.1.1.5
   1-hexadec-9-enoyl-sn-glycerol 3-phosphate + H2O -> Glycerol 3-phosphate + H+ + Hexadecenoate (n-C16:1)  (cytosol)
   Genes: 445972.6.peg.785

58. glycerol-3-phosphate acyltransferase (C18:0), EC 2.3.1.15
   Glycerol 3-phosphate + Octadecanoyl-ACP (n-C18:0ACP) -> 1-octadecanoyl-sn-glycerol 3-phosphate + acyl carrier protein  (cytosol)
   Genes: (445972.6.peg.2002 and 445972.6.peg.2599) or (445972.6.peg.2599 and 445972.6.peg.3206)

59. stearoyl-1-acylglycerol-3-phosphate O-acyltransferase, EC 2.3.1.51
   1-octadecanoyl-sn-glycerol 3-phosphate + Stearoyl-CoA (n-C18:0CoA) -> CoA + 1,2-dioctadecanoyl-sn-glycerol 3-phosphate  (cytosol)
   Genes: 445972.6.peg.2519

60. CDP-diacylglycerol synthetase (n-C18:0), EC 2.7.7.41
   CTP + H+ + 1,2-dioctadecanoyl-sn-glycerol 3-phosphate -> CDP-1,2-dioctadecanoylglycerol + Diphosphate  (cytosol)
   Genes: 445972.6.peg.2047

61. Phosphatidylglycerol synthase (n-C18:0), EC 2.7.8.5
   CDP-1,2-dioctadecanoylglycerol + Glycerol 3-phosphate -> CMP + H+ + Phosphatidylglycerophosphate (dioctadecanoyl, n-C18:0)  (cytosol)
   Genes: 445972.6.peg.1996 or 445972.6.peg.764

62. phosphatidylglycerol phosphate phosphatase (n-C18:0), EC 3.1.3.27
   H2O + Phosphatidylglycerophosphate (dioctadecanoyl, n-C18:0) -> Phosphatidylglycerol (dioctadecanoyl, n-C18:0) + phosphate  (cytosol)
   Genes: 445972.6.peg.2338

63. 1-octadecanoyl-sn-glycerol 3-phosphate O-acyltransferase (n-C18:0), EC 2.3.1.51
   1-octadecanoyl-sn-glycerol 3-phosphate + Octadecanoyl-ACP (n-C18:0ACP) -> acyl carrier protein + 1,2-dioctadecanoyl-sn-glycerol 3-phosphate  (cytosol)
   Genes: 445972.6.peg.2519

64. Lysophospholipase L1 (2-acylglycerophosphotidate, n-C18:0), EC 3.1.1.5
   1-octadecanoyl-sn-glycerol 3-phosphate + H2O -> Glycerol 3-phosphate + H+ + octadecanoate (n-C18:0)  (cytosol)
   Genes: 445972.6.peg.785

65. glycerol-3-phosphate acyltransferase (C18:1), EC 2.3.1.15
   Glycerol 3-phosphate + cis-octadec-11-enoyl-[acyl-carrier protein] (n-C18:1) -> 1-octadec-11-enoyl-sn-glycerol 3-phosphate + acyl carrier protein  (cytosol)
   Genes: (445972.6.peg.2002 and 445972.6.peg.2599) or (445972.6.peg.2599 and 445972.6.peg.3206)

66. 1-octadec-7-enoyl-sn-glycerol 3-phosphate O-acyltransferase (n-C18:1), EC 2.3.1.51
   1-octadec-11-enoyl-sn-glycerol 3-phosphate + cis-octadec-11-enoyl-[acyl-carrier protein] (n-C18:1) -> acyl carrier protein + 1,2-dioctadec-11-enoyl-sn-glycerol 3-phosphate  (cytosol)
   Genes: 445972.6.peg.2519

67. CDP-diacylglycerol synthetase (n-C18:1), EC 2.7.7.41
   CTP + H+ + 1,2-dioctadec-11-enoyl-sn-glycerol 3-phosphate -> CDP-1,2-dioctadec-11-enoylglycerol + Diphosphate  (cytosol)
   Genes: 445972.6.peg.2047

68. Phosphatidylglycerol synthase (n-C18:1), EC 2.7.8.5
   CDP-1,2-dioctadec-11-enoylglycerol + Glycerol 3-phosphate -> CMP + H+ + Phosphatidylglycerophosphate (dioctadec-11-enoyl, n-C18:1)  (cytosol)
   Genes: 445972.6.peg.1996 or 445972.6.peg.764

69. phosphatidylglycerol phosphate phosphatase (n-C18:1), EC 3.1.3.27
   H2O + Phosphatidylglycerophosphate (dioctadec-11-enoyl, n-C18:1) -> Phosphatidylglycerol (dioctadec-11-enoyl, n-C18:1) + phosphate  (cytosol)
   Genes: 445972.6.peg.2338

70. Lysophospholipase L1 (2-acylglycerophosphotidate, n-C18:1), EC 3.1.1.5
   1-octadec-11-enoyl-sn-glycerol 3-phosphate + H2O -> Glycerol 3-phosphate + H+ + octadecenoate (n-C18:1)  (cytosol)
   Genes: 445972.6.peg.785

71. anteisopentadecanoyl-glycerol-3-phosphate O-acyltransferase, EC 2.3.1.15
   fa4coa,Anteiso-C15:0 CoA Anteisopentadecanoyl-CoA + Glycerol 3-phosphate + H+ -> 1-anteisopentadecanoyl-sn-glycerol 3-phosphate (12-methyl-tetradecanoyl, anteiso-C15) + CoA  (cytosol)
   Genes: (445972.6.peg.2002 and 445972.6.peg.2599) or (445972.6.peg.2599 and 445972.6.peg.3206)

72. anteisopentadecanoyl-1-acylglycerol-3-phosphate O-acyltransferase, EC 2.3.1.51
   1-anteisopentadecanoyl-sn-glycerol 3-phosphate (12-methyl-tetradecanoyl, anteiso-C15) + fa4coa,Anteiso-C15:0 CoA Anteisopentadecanoyl-CoA -> CoA + H+ + 1,2-dianteisopentadecanoyl-sn-glycerol 3-phosphate (12-methyl-tetradecanoyl, anteiso-C15)  (cytosol)
   Genes: 445972.6.peg.2519

73. anteisopentadecanoyl-phosphatidate cytidylyltransferase, EC 2.7.7.41
   CTP + H+ + 1,2-dianteisopentadecanoyl-sn-glycerol 3-phosphate (12-methyl-tetradecanoyl, anteiso-C15) -> CDP-1,2-dianteisopentadecanoylglycerol (12-methyl-tetradecanoyl, anteiso-C15) + Diphosphate  (cytosol)
   Genes: 445972.6.peg.2047

74. anteisopentadecanoyl-CDPdiacylglycerolsn-glycerol-3-phosphate 3-phosphatidyltransferase, EC 2.7.8.5
   CDP-1,2-dianteisopentadecanoylglycerol (12-methyl-tetradecanoyl, anteiso-C15) + Glycerol 3-phosphate -> CMP + H+ + Phosphatidylglycerophosphate (12-methyl-tetradecanoyl, anteiso-C15)  (cytosol)
   Genes: 445972.6.peg.1996 or 445972.6.peg.764

75. anteisopentadecanoyl-Phosphatidylglycerophosphate phosphohydrolase, EC 3.1.3.27
   H2O + Phosphatidylglycerophosphate (12-methyl-tetradecanoyl, anteiso-C15) -> Phosphatidylglycerol (12-methyl-tetradecanoyl, anteiso-C15) + phosphate  (cytosol)
   Genes: 445972.6.peg.2338

76. anteisoheptadecanoyl-glycerol-3-phosphate O-acyltransferase, EC 2.3.1.15
   fa12coa,Anteiso-C17:0 CoA Anteisoheptadecanoyl-CoA + Glycerol 3-phosphate -> 1-anteisoheptadecanoyl-sn-glycerol 3-phosphate (14-methyl-hexadecanoyl, anteiso-C17) + CoA  (cytosol)
   Genes: (445972.6.peg.2002 and 445972.6.peg.2599) or (445972.6.peg.2599 and 445972.6.peg.3206)

77. anteisoheptadecanoyl-1-acylglycerol-3-phosphate O-acyltransferase, EC 2.3.1.51
   1-anteisoheptadecanoyl-sn-glycerol 3-phosphate (14-methyl-hexadecanoyl, anteiso-C17) + fa12coa,Anteiso-C17:0 CoA Anteisoheptadecanoyl-CoA -> CoA + 1,2-dianteisoheptadecanoyl-sn-glycerol 3-phosphate (14-methyl-hexadecanoyl, anteiso-C17)  (cytosol)
   Genes: 445972.6.peg.2519

78. anteisoheptadecanoyl-phosphatidate cytidylyltransferase, EC 2.7.7.41
   CTP + H+ + 1,2-dianteisoheptadecanoyl-sn-glycerol 3-phosphate (14-methyl-hexadecanoyl, anteiso-C17) -> CDP-1,2-dianteisoheptadecanoylglycerol (14-methyl-hexadecanoyl, anteiso-C17) + Diphosphate  (cytosol)
   Genes: 445972.6.peg.2047

79. anteisoheptadecanoyl-CDPdiacylglycerolsn-glycerol-3-phosphate 3-phosphatidyltransferase, EC 2.7.8.5
   CDP-1,2-dianteisoheptadecanoylglycerol (14-methyl-hexadecanoyl, anteiso-C17) + Glycerol 3-phosphate -> CMP + H+ + Phosphatidylglycerophosphate (14-methyl-hexadecanoyl, anteiso-C17)  (cytosol)
   Genes: 445972.6.peg.1996 or 445972.6.peg.764

80. anteisoheptadecanoyl-Phosphatidylglycerophosphate phosphohydrolase, EC 3.1.3.27
   H2O + Phosphatidylglycerophosphate (14-methyl-hexadecanoyl, anteiso-C17) -> Phosphatidylglycerol (14-methyl-hexadecanoyl, anteiso-C17) + phosphate  (cytosol)
   Genes: 445972.6.peg.2338

81. isotetradecanoyl-glycerol-3-phosphate O-acyltransferase, EC 2.3.1.15
   Glycerol 3-phosphate + H+ + fa1coa,Iso-C14:0 CoA Isotetradecanoyl-CoA -> 1-isotetradecanoyl-sn-glycerol 3-phosphate (12-methyl-tridecanoyl, iso-C14) + CoA  (cytosol)
   Genes: (445972.6.peg.2002 and 445972.6.peg.2599) or (445972.6.peg.2599 and 445972.6.peg.3206)

82. isotetradecanoyl-1-acylglycerol-3-phosphate O-acyltransferase, EC 2.3.1.51
   1-isotetradecanoyl-sn-glycerol 3-phosphate (12-methyl-tridecanoyl, iso-C14) + fa1coa,Iso-C14:0 CoA Isotetradecanoyl-CoA -> CoA + H+ + 1,2-diisotetradecanoyl-sn-glycerol 3-phosphate (12-methyl-tridecanoyl, iso-C14)  (cytosol)
   Genes: 445972.6.peg.2519

83. isotetradecanoyl-phosphatidate cytidylyltransferase, EC 2.7.7.41
   CTP + H+ + 1,2-diisotetradecanoyl-sn-glycerol 3-phosphate (12-methyl-tridecanoyl, iso-C14) -> CDP-1,2-diisotetradecanoylglycerol (12-methyl-tridecanoyl, iso-C14) + Diphosphate  (cytosol)
   Genes: 445972.6.peg.2047

84. isotetradecanoyl-CDPdiacylglycerolsn-glycerol-3-phosphate 3-phosphatidyltransferase, EC 2.7.8.5
   CDP-1,2-diisotetradecanoylglycerol (12-methyl-tridecanoyl, iso-C14) + Glycerol 3-phosphate -> CMP + H+ + Phosphatidylglycerophosphate (12-methyltridecanoyl, iso-C14)  (cytosol)
   Genes: 445972.6.peg.1996 or 445972.6.peg.764

85. isotetradecanoyl-Phosphatidylglycerophosphate phosphohydrolase, EC 3.1.3.27
   H2O + Phosphatidylglycerophosphate (12-methyltridecanoyl, iso-C14) -> Phosphatidylglycerol (12-methyltridecanoyl, iso-C14) + phosphate  (cytosol)
   Genes: 445972.6.peg.2338

86. isopentadecanoyl-glycerol-3-phosphate O-acyltransferase, EC 2.3.1.15
   Glycerol 3-phosphate + H+ + fa3coa,Iso-C15:0 CoA Isopentadecanoyl-CoA -> 1-isopentadecanoyl-sn-glycerol 3-phosphate (13-methyl-tetradecanoyl, iso-C15) + CoA  (cytosol)
   Genes: (445972.6.peg.2002 and 445972.6.peg.2599) or (445972.6.peg.2599 and 445972.6.peg.3206)

87. isopentadecanoyl-1-acylglycerol-3-phosphate O-acyltransferase, EC 2.3.1.51
   1-isopentadecanoyl-sn-glycerol 3-phosphate (13-methyl-tetradecanoyl, iso-C15) + fa3coa,Iso-C15:0 CoA Isopentadecanoyl-CoA -> CoA + H+ + 1,2-diisopentadecanoyl-sn-glycerol 3-phosphate (13-methyl-tetradecanoyl, iso-C15)  (cytosol)
   Genes: 445972.6.peg.2519

88. isopentadecanoyl-phosphatidate cytidylyltransferase, EC 2.7.7.41
   CTP + H+ + 1,2-diisopentadecanoyl-sn-glycerol 3-phosphate (13-methyl-tetradecanoyl, iso-C15) -> CDP-1,2-diisopentadecanoylglycerol (13-methyl-tetradecanoyl, iso-C15) + Diphosphate  (cytosol)
   Genes: 445972.6.peg.2047

89. isopentadecanoyl-CDPdiacylglycerolsn-glycerol-3-phosphate 3-phosphatidyltransferase, EC 2.7.8.5
   CDP-1,2-diisopentadecanoylglycerol (13-methyl-tetradecanoyl, iso-C15) + Glycerol 3-phosphate -> CMP + H+ + Phosphatidylglycerophosphate (13-methyltetradecanoyl, iso-C15)  (cytosol)
   Genes: 445972.6.peg.1996 or 445972.6.peg.764

90. isopentadecanoyl-Phosphatidylglycerophosphate phosphohydrolase, EC 3.1.3.27
   H2O + Phosphatidylglycerophosphate (13-methyltetradecanoyl, iso-C15) -> Phosphatidylglycerol (13-methyltetradecanoyl, iso-C15) + phosphate  (cytosol)
   Genes: 445972.6.peg.2338

91. isohexadecanoyl-glycerol-3-phosphate O-acyltransferase, EC 2.3.1.15
   Glycerol 3-phosphate + H+ + fa6coa,Iso-C16:0 CoA Isohexadecanoyl-CoA -> 1-isohexadecanoyl-sn-glycerol 3-phosphate (14-methyl-pentadecanoyl, iso-C16) + CoA  (cytosol)
   Genes: (445972.6.peg.2002 and 445972.6.peg.2599) or (445972.6.peg.2599 and 445972.6.peg.3206)

92. isohexadecanoyl-1-acylglycerol-3-phosphate O-acyltransferase, EC 2.3.1.51
   1-isohexadecanoyl-sn-glycerol 3-phosphate (14-methyl-pentadecanoyl, iso-C16) + fa6coa,Iso-C16:0 CoA Isohexadecanoyl-CoA -> CoA + H+ + 1,2-diisohexadecanoyl-sn-glycerol 3-phosphate (14-methyl-pentadecanoyl, iso-C16)  (cytosol)
   Genes: 445972.6.peg.2519

93. isohexadecanoyl-phosphatidate cytidylyltransferase, EC 2.7.7.41
   CTP + H+ + 1,2-diisohexadecanoyl-sn-glycerol 3-phosphate (14-methyl-pentadecanoyl, iso-C16) -> CDP-1,2-diisohexadecanoylglycerol (14-methyl-pentadecanoyl, iso-C16) + Diphosphate  (cytosol)
   Genes: 445972.6.peg.2047

94. isohexadecanoyl-CDPdiacylglycerolsn-glycerol-3-phosphate 3-phosphatidyltransferase, EC 2.7.8.5
   CDP-1,2-diisohexadecanoylglycerol (14-methyl-pentadecanoyl, iso-C16) + Glycerol 3-phosphate -> CMP + H+ + Phosphatidylglycerophosphate (14-methylpentadecanoyl, iso-C16)  (cytosol)
   Genes: 445972.6.peg.1996 or 445972.6.peg.764

95. isohexadecanoyl-Phosphatidylglycerophosphate phosphohydrolase, EC 3.1.3.27
   H2O + Phosphatidylglycerophosphate (14-methylpentadecanoyl, iso-C16) -> Phosphatidylglycerol (14-methylpentadecanoyl, iso-C16) + phosphate  (cytosol)
   Genes: 445972.6.peg.2338

96. isoheptadecanoyl-glycerol-3-phosphate O-acyltransferase, EC 2.3.1.15
   Glycerol 3-phosphate + fa11coa, Iso-C17:0 CoA Isoheptadecanoyl-CoA -> 1-isoheptadecanoyl-sn-glycerol 3-phosphate (15-methyl-hexadecanoyl, iso-C17) + CoA  (cytosol)
   Genes: (445972.6.peg.2002 and 445972.6.peg.2599) or (445972.6.peg.2599 and 445972.6.peg.3206)

97. isoheptadecanoyl-1-acylglycerol-3-phosphate O-acyltransferase, EC 2.3.1.51
   1-isoheptadecanoyl-sn-glycerol 3-phosphate (15-methyl-hexadecanoyl, iso-C17) + fa11coa, Iso-C17:0 CoA Isoheptadecanoyl-CoA -> CoA + 1,2-diisoheptadecanoyl-sn-glycerol 3-phosphate (15-methyl-hexadecanoyl, iso-C17)  (cytosol)
   Genes: 445972.6.peg.2519

98. isoheptadecanoyl-phosphatidate cytidylyltransferase, EC 2.7.7.41
   CTP + H+ + 1,2-diisoheptadecanoyl-sn-glycerol 3-phosphate (15-methyl-hexadecanoyl, iso-C17) -> CDP-1,2-diisoheptadecanoylglycerol (15-methyl-hexadecanoyl, iso-C17) + Diphosphate  (cytosol)
   Genes: 445972.6.peg.2047

99. isoheptadecanoyl-CDPdiacylglycerolsn-glycerol-3-phosphate 3-phosphatidyltransferase, EC 2.7.8.5
   CDP-1,2-diisoheptadecanoylglycerol (15-methyl-hexadecanoyl, iso-C17) + Glycerol 3-phosphate -> CMP + H+ + Phosphatidylglycerophosphate (15-methyl-hexadecanoyl, iso-C17)  (cytosol)
   Genes: 445972.6.peg.1996 or 445972.6.peg.764

100. isoheptadecanoyl-Phosphatidylglycerophosphate phosphohydrolase, EC 3.1.3.27
   H2O + Phosphatidylglycerophosphate (15-methyl-hexadecanoyl, iso-C17) -> Phosphatidylglycerol (15-methyl-hexadecanoyl, iso-C17) + phosphate  (cytosol)
   Genes: 445972.6.peg.2338

101. glycerol-3-phosphate cytidylyltransferase, EC 2.7.7.39
   CTP + Glycerol 3-phosphate + H+ -> CDPglycerol + Diphosphate  (cytosol)

102. glycerol-3-phosphate dehydrogenase (NADP), EC 1.1.1.94
   Glycerol 3-phosphate + NADP+ -> Dihydroxyacetone phosphate + H+ + NADPH  (cytosol)
   Genes: 445972.6.peg.3205

103. diacylglycerol kinase (n-C12:0), EC 2.7.1.107
   1,2-Diacyl-sn-glycerol (didodecanoyl, n-C12:0) + ATP -> ADP + H+ + 1,2-didodecanoyl-sn-glycerol 3-phosphate  (cytosol)
   Genes: 445972.6.peg.2961

104. diacylglycerol kinase (n-C14:0), EC 2.7.1.107
   1,2-Diacyl-sn-glycerol (ditetradecanoyl, n-C14:0) + ATP -> ADP + H+ + 1,2-ditetradecanoyl-sn-glycerol 3-phosphate  (cytosol)
   Genes: 445972.6.peg.2961

105. diacylglycerol kinase (n-C14:1), EC 2.7.1.107
   1,2-Diacyl-sn-glycerol (ditetradec-7-enoyl, n-C14:1) + ATP -> ADP + H+ + 1,2-ditetradec-7-enoyl-sn-glycerol 3-phosphate  (cytosol)
   Genes: 445972.6.peg.2961

106. diacylglycerol kinase (n-C16:0), EC 2.7.1.107
   1,2-Diacyl-sn-glycerol (dihexadecanoyl, n-C16:0) + ATP -> ADP + H+ + 1,2-dihexadecanoyl-sn-glycerol 3-phosphate  (cytosol)
   Genes: 445972.6.peg.2961

107. diacylglycerol kinase (n-C16:1), EC 2.7.1.107
   1,2-Diacyl-sn-glycerol (dihexadec-9-enoyl, n-C16:1) + ATP -> ADP + H+ + 1,2-dihexadec-9-enoyl-sn-glycerol 3-phosphate  (cytosol)
   Genes: 445972.6.peg.2961

108. diacylglycerol kinase (n-C18:0), EC 2.7.1.107
   1,2-Diacyl-sn-glycerol (dioctadecanoyl, n-C18:0) + ATP -> ADP + H+ + 1,2-dioctadecanoyl-sn-glycerol 3-phosphate  (cytosol)
   Genes: 445972.6.peg.2961

109. diacylglycerol kinase (n-C18:1), EC 2.7.1.107
   1,2-Diacyl-sn-glycerol (dioctadec-11-enoyl, n-C18:1) + ATP -> ADP + H+ + 1,2-dioctadec-11-enoyl-sn-glycerol 3-phosphate  (cytosol)
   Genes: 445972.6.peg.2961

110. Glycerophosphodiester Phosphodiesterase (Glycerophosphocholine), EC 3.1.4.2, 3.1.4.46
   sn-Glycero-3-phosphocholine + H2O -> Choline + Glycerol 3-phosphate + H+  (cytosol)
   Genes: 445972.6.peg.2824

111. anteisoheptadecanoyl-Diacylglycerol kinase, EC 2.7.1.107
   1,2-Dianteisoheptadecanoyl-sn-glycerol + ATP -> ADP + H+ + 1,2-dianteisoheptadecanoyl-sn-glycerol 3-phosphate (14-methyl-hexadecanoyl, anteiso-C17)  (cytosol)
   Genes: 445972.6.peg.2961

112. anteisopentadecanoyl-Diacylglycerol kinase, EC 2.7.1.107
   1,2-Dianteisopentadecanoyl-sn-glycerol + ATP -> ADP + H+ + 1,2-dianteisopentadecanoyl-sn-glycerol 3-phosphate (12-methyl-tetradecanoyl, anteiso-C15)  (cytosol)
   Genes: 445972.6.peg.2961

113. isoheptadecanoyl-Diacylglycerol kinase, EC 2.7.1.107
   1,2-Diisoheptadecanoyl-sn-glycerol + ATP -> ADP + H+ + 1,2-diisoheptadecanoyl-sn-glycerol 3-phosphate (15-methyl-hexadecanoyl, iso-C17)  (cytosol)
   Genes: 445972.6.peg.2961

114. isohexadecanoyl-Diacylglycerol kinase, EC 2.7.1.107
   1,2-Diisohexadecanoyl-sn-glycerol + ATP -> ADP + H+ + 1,2-diisohexadecanoyl-sn-glycerol 3-phosphate (14-methyl-pentadecanoyl, iso-C16)  (cytosol)
   Genes: 445972.6.peg.2961

115. isopentadecanoyl-Diacylglycerol kinase, EC 2.7.1.107
   1,2-Diisopentadecanoyl-sn-glycerol + ATP -> ADP + H+ + 1,2-diisopentadecanoyl-sn-glycerol 3-phosphate (13-methyl-tetradecanoyl, iso-C15)  (cytosol)
   Genes: 445972.6.peg.2961

116. isotetradecanoyl-Diacylglycerol kinase, EC 2.7.1.107
   1,2-Diisotetradecanoyl-sn-glycerol + ATP -> ADP + H+ + 1,2-diisotetradecanoyl-sn-glycerol 3-phosphate (12-methyl-tridecanoyl, iso-C14)  (cytosol)
   Genes: 445972.6.peg.2961

117. Lysophospholipase L1 (2-acylglycerophosphoethanolamine, n-C12:0), EC 3.1.1.5
   1-Acyl-sn-glycero-3-phosphoethanolamine (n-C12:0) + H2O -> laurate + sn-Glycero-3-phosphoethanolamine + H+  (cytosol)
   Genes: 445972.6.peg.785

118. Glycerophosphodiester phosphodiesterase (Glycerophosphoethanolamine), EC 3.1.4.46
   sn-Glycero-3-phosphoethanolamine + H2O -> Ethanolamine + Glycerol 3-phosphate + H+  (cytosol)
   Genes: 445972.6.peg.2824

119. Lysophospholipase L1 (2-acylglycerophosphoethanolamine, n-C14:0), EC 3.1.1.5
   1-Acyl-sn-glycero-3-phosphoethanolamine (n-C14:0) + H2O -> sn-Glycero-3-phosphoethanolamine + H+ + tetradecanoate (n-C14:0)  (cytosol)
   Genes: 445972.6.peg.785

120. Lysophospholipase L1 (2-acylglycerophosphoethanolamine, n-C14:1), EC 3.1.1.5
   1-Acyl-sn-glycero-3-phosphoethanolamine (n-C14:1) + H2O -> sn-Glycero-3-phosphoethanolamine + H+ + tetradecenoate (n-C14:1)  (cytosol)
   Genes: 445972.6.peg.785

121. Lysophospholipase L1 (2-acylglycerophosphoethanolamine, n-C16:0), EC 3.1.1.5
   1-Acyl-sn-glycero-3-phosphoethanolamine (n-C16:0) + H2O -> sn-Glycero-3-phosphoethanolamine + H+ + Hexadecanoate (n-C16:0)  (cytosol)
   Genes: 445972.6.peg.785

122. Lysophospholipase L1 (2-acylglycerophosphoethanolamine, n-C16:1), EC 3.1.1.5
   1-Acyl-sn-glycero-3-phosphoethanolamine (n-C16:1) + H2O -> sn-Glycero-3-phosphoethanolamine + H+ + Hexadecenoate (n-C16:1)  (cytosol)
   Genes: 445972.6.peg.785

123. Lysophospholipase L1 (2-acylglycerophosphoethanolamine, n-C18:0), EC 3.1.1.5
   1-Acyl-sn-glycero-3-phosphoethanolamine (n-C18:0) + H2O -> sn-Glycero-3-phosphoethanolamine + H+ + octadecanoate (n-C18:0)  (cytosol)
   Genes: 445972.6.peg.785

124. Lysophospholipase L1 (2-acylglycerophosphoethanolamine, n-C18:1), EC 3.1.1.5
   1-Acyl-sn-glycero-3-phosphoethanolamine (n-C18:1) + H2O -> sn-Glycero-3-phosphoethanolamine + H+ + octadecenoate (n-C18:1)  (cytosol)
   Genes: 445972.6.peg.785

125. Lysophospholipase L1 (2-acylglycerophosphoglycerol, n-C12:0), EC 3.1.1.5
   1-Acyl-sn-glycero-3-phosphoglycerol (n-C12:0) + H2O -> laurate + Glycerophosphoglycerol + H+  (cytosol)
   Genes: 445972.6.peg.785

126. Glycerophosphodiester phosphodiesterase (Glycerophosphoglycerol), EC 3.1.4.46
   Glycerophosphoglycerol + H2O -> Glycerol 3-phosphate + Glycerol + H+  (cytosol)
   Genes: 445972.6.peg.2824

127. Lysophospholipase L1 (2-acylglycerophosphoglycerol, n-C14:0), EC 3.1.1.5
   1-Acyl-sn-glycero-3-phosphoglycerol (n-C14:0) + H2O -> Glycerophosphoglycerol + H+ + tetradecanoate (n-C14:0)  (cytosol)
   Genes: 445972.6.peg.785

128. Lysophospholipase L1 (2-acylglycerophosphoglycerol, n-C14:1), EC 3.1.1.5
   1-Acyl-sn-glycero-3-phosphoglycerol (n-C14:1) + H2O -> Glycerophosphoglycerol + H+ + tetradecenoate (n-C14:1)  (cytosol)
   Genes: 445972.6.peg.785

129. Lysophospholipase L1 (2-acylglycerophosphoglycerol, n-C16:0), EC 3.1.1.5
   1-Acyl-sn-glycero-3-phosphoglycerol (n-C16:0) + H2O -> Glycerophosphoglycerol + H+ + Hexadecanoate (n-C16:0)  (cytosol)
   Genes: 445972.6.peg.785

130. Lysophospholipase L1 (2-acylglycerophosphoglycerol, n-C16:1), EC 3.1.1.5
   1-Acyl-sn-glycero-3-phosphoglycerol (n-C16:1) + H2O -> Glycerophosphoglycerol + H+ + Hexadecenoate (n-C16:1)  (cytosol)
   Genes: 445972.6.peg.785

131. Lysophospholipase L1 (2-acylglycerophosphoglycerol, n-C18:0), EC 3.1.1.5
   1-Acyl-sn-glycero-3-phosphoglycerol (n-C18:0) + H2O -> Glycerophosphoglycerol + H+ + octadecanoate (n-C18:0)  (cytosol)
   Genes: 445972.6.peg.785

132. Lysophospholipase L1 (2-acylglycerophosphoglycerol, n-C18:1), EC 3.1.1.5
   1-Acyl-sn-glycero-3-phosphoglycerol (n-C18:1) + H2O -> Glycerophosphoglycerol + H+ + octadecenoate (n-C18:1)  (cytosol)
   Genes: 445972.6.peg.785

133. Lysophospholipase L2 (2-acylglycerophosphotidate, n-C12:0), EC 3.1.1.5
   2-dodecanoyl-sn-glycerol 3-phosphate + H2O -> laurate + Glycerol 3-phosphate + 2 H+  (cytosol)
   Genes: 445972.6.peg.785

134. Lysophospholipase L2 (2-acylglycerophosphotidate, n-C14:0), EC 3.1.1.5
   2-tetradecanoyl-sn-glycerol 3-phosphate + H2O -> Glycerol 3-phosphate + 2 H+ + tetradecanoate (n-C14:0)  (cytosol)
   Genes: 445972.6.peg.785

135. Lysophospholipase L2 (2-acylglycerophosphotidate, n-C14:1), EC 3.1.1.5
   2-tetradec-7-enoyl-sn-glycerol 3-phosphate + H2O -> Glycerol 3-phosphate + 2 H+ + tetradecenoate (n-C14:1)  (cytosol)
   Genes: 445972.6.peg.785

136. Lysophospholipase L2 (2-acylglycerophosphotidate, n-C16:0), EC 3.1.1.5
   2-hexadecanoyl-sn-glycerol 3-phosphate + H2O -> Glycerol 3-phosphate + 2 H+ + Hexadecanoate (n-C16:0)  (cytosol)
   Genes: 445972.6.peg.785

137. Lysophospholipase L2 (2-acylglycerophosphotidate, n-C16:1), EC 3.1.1.5
   2-hexadec-9-enoyl-sn-glycerol 3-phosphate + H2O -> Glycerol 3-phosphate + 2 H+ + Hexadecenoate (n-C16:1)  (cytosol)
   Genes: 445972.6.peg.785

138. Lysophospholipase L2 (2-acylglycerophosphotidate, n-C18:0), EC 3.1.1.5
   2-octadecanoyl-sn-glycerol 3-phosphate + H2O -> Glycerol 3-phosphate + 2 H+ + octadecanoate (n-C18:0)  (cytosol)
   Genes: 445972.6.peg.785

139. Lysophospholipase L2 (2-acylglycerophosphotidate, n-C18:1), EC 3.1.1.5
   2-octadec-11-enoyl-sn-glycerol 3-phosphate + H2O -> Glycerol 3-phosphate + 2 H+ + octadecenoate (n-C18:1)  (cytosol)
   Genes: 445972.6.peg.785

140. Lysophospholipase L2 (2-acylglycerophosphoethanolamine, n-C12:0), EC 3.1.1.5
   2-Acyl-sn-glycero-3-phosphoethanolamine (n-C12:0) + H2O -> laurate + sn-Glycero-3-phosphoethanolamine + H+  (cytosol)
   Genes: 445972.6.peg.785

141. Lysophospholipase L2 (2-acylglycerophosphoethanolamine, n-C14:0), EC 3.1.1.5
   2-Acyl-sn-glycero-3-phosphoethanolamine (n-C14:0) + H2O -> sn-Glycero-3-phosphoethanolamine + H+ + tetradecanoate (n-C14:0)  (cytosol)
   Genes: 445972.6.peg.785

142. Lysophospholipase L2 (2-acylglycerophosphoethanolamine, n-C14:1), EC 3.1.1.5
   2-Acyl-sn-glycero-3-phosphoethanolamine (n-C14:1) + H2O -> sn-Glycero-3-phosphoethanolamine + H+ + tetradecenoate (n-C14:1)  (cytosol)
   Genes: 445972.6.peg.785

143. Lysophospholipase L2 (2-acylglycerophosphoethanolamine, n-C16:0), EC 3.1.1.5
   2-Acyl-sn-glycero-3-phosphoethanolamine (n-C16:0) + H2O -> sn-Glycero-3-phosphoethanolamine + H+ + Hexadecanoate (n-C16:0)  (cytosol)
   Genes: 445972.6.peg.785

144. Lysophospholipase L2 (2-acylglycerophosphoethanolamine, n-C16:1), EC 3.1.1.5
   2-Acyl-sn-glycero-3-phosphoethanolamine (n-C16:1) + H2O -> sn-Glycero-3-phosphoethanolamine + H+ + Hexadecenoate (n-C16:1)  (cytosol)
   Genes: 445972.6.peg.785

145. Lysophospholipase L2 (2-acylglycerophosphoethanolamine, n-C18:0), EC 3.1.1.5
   2-Acyl-sn-glycero-3-phosphoethanolamine (n-C18:0) + H2O -> sn-Glycero-3-phosphoethanolamine + H+ + octadecanoate (n-C18:0)  (cytosol)
   Genes: 445972.6.peg.785

146. Lysophospholipase L2 (2-acylglycerophosphoethanolamine, n-C18:1), EC 3.1.1.5
   2-Acyl-sn-glycero-3-phosphoethanolamine (n-C18:1) + H2O -> sn-Glycero-3-phosphoethanolamine + H+ + octadecenoate (n-C18:1)  (cytosol)
   Genes: 445972.6.peg.785

147. Lysophospholipase L2 (2-acylglycerophosphoglycerol, n-C12:0), EC 3.1.1.5
   2-Acyl-sn-glycero-3-phosphoglycerol (n-C12:0) + H2O -> laurate + Glycerophosphoglycerol + H+  (cytosol)
   Genes: 445972.6.peg.785

148. Lysophospholipase L2 (2-acylglycerophosphoglycerol, n-C14:0), EC 3.1.1.5
   2-Acyl-sn-glycero-3-phosphoglycerol (n-C14:0) + H2O -> Glycerophosphoglycerol + H+ + tetradecanoate (n-C14:0)  (cytosol)
   Genes: 445972.6.peg.785

149. Lysophospholipase L2 (2-acylglycerophosphoglycerol, n-C14:1), EC 3.1.1.5
   2-Acyl-sn-glycero-3-phosphoglycerol (n-C14:1) + H2O -> Glycerophosphoglycerol + H+ + tetradecenoate (n-C14:1)  (cytosol)
   Genes: 445972.6.peg.785

150. Lysophospholipase L2 (2-acylglycerophosphoglycerol, n-C16:0), EC 3.1.1.5
   2-Acyl-sn-glycero-3-phosphoglycerol (n-C16:0) + H2O -> Glycerophosphoglycerol + H+ + Hexadecanoate (n-C16:0)  (cytosol)
   Genes: 445972.6.peg.785

151. Lysophospholipase L2 (2-acylglycerophosphoglycerol, n-C16:1), EC 3.1.1.5
   2-Acyl-sn-glycero-3-phosphoglycerol (n-C16:1) + H2O -> Glycerophosphoglycerol + H+ + Hexadecenoate (n-C16:1)  (cytosol)
   Genes: 445972.6.peg.785

152. Lysophospholipase L2 (2-acylglycerophosphoglycerol, n-C18:0), EC 3.1.1.5
   2-Acyl-sn-glycero-3-phosphoglycerol (n-C18:0) + H2O -> Glycerophosphoglycerol + H+ + octadecanoate (n-C18:0)  (cytosol)
   Genes: 445972.6.peg.785

153. Lysophospholipase L2 (2-acylglycerophosphoglycerol, n-C18:1), EC 3.1.1.5
   2-Acyl-sn-glycero-3-phosphoglycerol (n-C18:1) + H2O -> Glycerophosphoglycerol + H+ + octadecenoate (n-C18:1)  (cytosol)
   Genes: 445972.6.peg.785